Generated by homology with MetaCyc database (JunGeng/Microbiota-D3): L-proline biosynthesis III
Organism: Blautia hansenii DSM 20583
4 reactions and 4 genes.

1. pyrroline-5-carboxylate reductase;PCA reductase, EC 1.5.1.2
   (S)-1-pyrroline-5-carboxylate + NADH-P-OR-NOP + 2 H+ -> NAD(P)+ + L-proline  (system)
   Genes: proC [WP_003022578.1]

2. ornithine aminotransferase;ornithine delta-transaminase;ornithine delta-aminotransferase;ornithine-delta-aminotransferase, EC 2.6.1.13
   2-oxoglutarate + L-ornithine <-> L-glutamate + L-glutamate-5-semialdehyde  (system)
   Genes: CGC63_RS10815 [WP_003019851.1]

3. glutamate 5-kinase;gamma-glutamyl kinase, EC 2.7.2.11
   ATP + L-glutamate -> ADP + gamma-L-glutamyl 5-phosphate  (system)
   Genes: proB [WP_004221816.1] or CGC63_RS03270 [WP_009247078.1]

4. glutamate-5-semialdehyde dehydrogenase;gamma-glutamyl phosphate reductase, EC 1.2.1.41
   gamma-L-glutamyl 5-phosphate + NADPH + H+ -> L-glutamate-5-semialdehyde + NADP+ + phosphate  (system)
   Genes: CGC63_RS03270 [WP_009247078.1]

Genes: CGC63_RS03270, proB, proC, CGC63_RS10815